Lightreactions in an organism or community that the file does not name (part 10 of 16)
Subsystem of Model Exported from COBRA Toolbox (emilpaulitz/PCM), a genome-scale metabolic model of an organism or community that the file does not name. It holds 7 reactions and 110 genes.

(continued) ATSah_0_2G15380 and ATSah_0_2G30860 and ATSah_0_3G30240 and ATSah_0_3G46130 and ATSah_0_4G29200 and AtCg00070 and AtCg00080 and AtCg00220 and AtCg00270 and AtCg00300 and AtCg00550 and AtCg00560 and AtCg00570 and AtCg00580 and AtCg00690 and AtCg00700) or (ATSah_0_CG10150 and ATSah_0_CG10660 and ATSah_0_CG10880 and ATSah_0_CG11100 and ATSah_0_1G15510 and ATSah_0_1G42560 and ATSah_0_1G60130 and ATSah_0_1G70900 and ATSah_0_2G15380 and ATSah_0_2G30860 and ATSah_0_3G30240 and ATSah_0_3G46130 and ATSah_0_4G29200 and AtCg00070 and AtCg00080 and AtCg00220 and AtCg00270 and AtCg00300 and AtCg00550 and AtCg00560 and AtCg00570 and AtCg00580 and AtCg00690 and AtCg00700) or (ATSah_0_CG10150 and ATSah_0_CG10560 and ATSah_0_CG10990 and ATSah_0_CG11090 and ATSah_0_1G15510 and ATSah_0_1G42560 and ATSah_0_1G60130 and ATSah_0_1G70900 and ATSah_0_2G15380 and ATSah_0_2G30860 and ATSah_0_3G30240 and ATSah_0_3G46130 and ATSah_0_4G29200 and AtCg00070 and AtCg00080 and AtCg00220 and AtCg00270 and AtCg00300 and AtCg00550 and AtCg00560 and AtCg00570 and AtCg00580 and AtCg00690 and AtCg00700) or (ATSah_0_CG10150 and ATSah_0_CG10560 and ATSah_0_CG10980 and ATSah_0_CG11100 and ATSah_0_1G15510 and ATSah_0_1G42560 and ATSah_0_1G60130 and ATSah_0_1G70900 and ATSah_0_2G15380 and ATSah_0_2G30860 and ATSah_0_3G30240 and ATSah_0_3G46130 and ATSah_0_4G29200 and AtCg00070 and AtCg00080 and AtCg00220 and AtCg00270 and AtCg00300 and AtCg00550 and AtCg00560 and AtCg00570 and AtCg00580 and AtCg00690 and AtCg00700) or (ATSah_0_CG10040 and ATSah_0_CG10560 and ATSah_0_CG11090 and ATSah_0_CG11100 and ATSah_0_1G15510 and ATSah_0_1G42560 and ATSah_0_1G60130 and ATSah_0_1G70900 and ATSah_0_2G15380 and ATSah_0_2G30860 and ATSah_0_3G30240 and ATSah_0_3G46130 and ATSah_0_4G29200 and AtCg00070 and AtCg00080 and AtCg00220 and AtCg00270 and AtCg00300 and AtCg00550 and AtCg00560 and AtCg00570 and AtCg00580 and AtCg00690 and AtCg00700) or (ATSah_0_CG10150 and ATSah_0_CG10660 and ATSah_0_CG10980 and ATSah_0_CG10990 and ATSah_0_1G15510 and ATSah_0_1G42560 and ATSah_0_1G60130 and ATSah_0_1G70900 and ATSah_0_2G15380 and ATSah_0_2G30860 and ATSah_0_3G30240 and ATSah_0_3G46130 and ATSah_0_4G29200 and AtCg00070 and AtCg00080 and AtCg00220 and AtCg00270 and AtCg00300 and AtCg00550 and AtCg00560 and AtCg00570 and AtCg00580 and AtCg00690 and AtCg00700) or (ATSah_0_CG10040 and ATSah_0_CG10660 and ATSah_0_CG10990 and ATSah_0_CG11090 and ATSah_0_1G15510 and ATSah_0_1G42560 and ATSah_0_1G60130 and ATSah_0_1G70900 and ATSah_0_2G15380 and ATSah_0_2G30860 and ATSah_0_3G30240 and ATSah_0_3G46130 and ATSah_0_4G29200 and AtCg00070 and AtCg00080 and AtCg00220 and AtCg00270 and AtCg00300 and AtCg00550 and AtCg00560 and AtCg00570 and AtCg00580 and AtCg00690 and AtCg00700) or (ATSah_0_CG10040 and ATSah_0_CG10660 and ATSah_0_CG10980 and ATSah_0_CG11100 and ATSah_0_1G15510 and ATSah_0_1G42560 and ATSah_0_1G60130 and ATSah_0_1G70900 and ATSah_0_2G15380 and ATSah_0_2G30860 and ATSah_0_3G30240 and ATSah_0_3G46130 and ATSah_0_4G29200 and AtCg00070 and AtCg00080 and AtCg00220 and AtCg00270 and AtCg00300 and AtCg00550 and AtCg00560 and AtCg00570 and AtCg00580 and AtCg00690 and AtCg00700) or (ATSah_0_CG10340 and ATSah_0_CG10660 and ATSah_0_CG10880 and ATSah_0_CG10890 and ATSah_0_1G15510 and ATSah_0_1G42560 and ATSah_0_1G60130 and ATSah_0_1G70900 and ATSah_0_2G15380 and ATSah_0_2G30860 and ATSah_0_3G30240 and ATSah_0_3G46130 and ATSah_0_4G29200 and AtCg00070 and AtCg00080 and AtCg00220 and AtCg00270 and AtCg00300 and AtCg00550 and AtCg00560 and AtCg00570 and AtCg00580 and AtCg00690 and AtCg00700) or (ATSah_0_CG10340 and ATSah_0_CG10560 and ATSah_0_CG10890 and ATSah_0_CG10980 and ATSah_0_1G15510 and ATSah_0_1G42560 and ATSah_0_1G60130 and ATSah_0_1G70900 and ATSah_0_2G15380 and ATSah_0_2G30860 and ATSah_0_3G30240 and ATSah_0_3G46130 and ATSah_0_4G29200 and AtCg00070 and AtCg00080 and AtCg00220 and AtCg00270 and AtCg00300 and AtCg00550 and AtCg00560 and AtCg00570 and AtCg00580 and AtCg00690 and AtCg00700) or (ATSah_0_CG10340 and ATSah_0_CG10560 and ATSah_0_CG10880 and ATSah_0_CG10990 and ATSah_0_1G15510 and ATSah_0_1G42560 and ATSah_0_1G60130 and ATSah_0_1G70900 and ATSah_0_2G15380 and ATSah_0_2G30860 and ATSah_0_3G30240 and ATSah_0_3G46130 and ATSah_0_4G29200 and AtCg00070 and AtCg00080 and AtCg00220 and AtCg00270 and AtCg00300 and AtCg00550 and AtCg00560 and AtCg00570 and AtCg00580 and AtCg00690 and AtCg00700) or (ATSah_0_CG10150 and ATSah_0_CG10620 and ATSah_0_CG10890 and ATSah_0_CG11090 and ATSah_0_1G15510 and ATSah_0_1G42560 and ATSah_0_1G60130 and ATSah_0_1G70900 and ATSah_0_2G15380 and ATSah_0_2G30860 and ATSah_0_3G30240 and ATSah_0_3G46130 and ATSah_0_4G29200 and AtCg00070 and AtCg00080 and AtCg00220 and AtCg00270 and AtCg00300 and AtCg00550 and AtCg00560 and AtCg00570 and AtCg00580 and AtCg00690 and AtCg00700) or (ATSah_0_CG10150 and ATSah_0_CG10620 and ATSah_0_CG10880 and ATSah_0_CG11100 and ATSah_0_1G15510 and ATSah_0_1G42560 and ATSah_0_1G60130 and ATSah_0_1G70900 and ATSah_0_2G15380 and ATSah_0_2G30860 and ATSah_0_3G30240 and ATSah_0_3G46130 and ATSah_0_4G29200 and AtCg00070 and AtCg00080 and AtCg00220 and AtCg00270 and AtCg00300 and AtCg00550 and AtCg00560 and AtCg00570 and AtCg00580 and AtCg00690 and AtCg00700) or (ATSah_0_CG10210 and ATSah_0_CG10340 and ATSah_0_CG11090 and ATSah_0_CG11100 and ATSah_0_1G15510 and ATSah_0_1G42560 and ATSah_0_1G60130 and ATSah_0_1G70900 and ATSah_0_2G15380 and ATSah_0_2G30860 and ATSah_0_3G30240 and ATSah_0_3G46130 and ATSah_0_4G29200 and AtCg00070 and AtCg00080 and AtCg00220 and AtCg00270 and AtCg00300 and AtCg00550 and AtCg00560 and AtCg00570 and AtCg00580 and AtCg00690 and AtCg00700) or (ATSah_0_CG10150 and ATSah_0_CG10620 and ATSah_0_CG10980 and ATSah_0_CG10990 and ATSah_0_1G15510 and ATSah_0_1G42560 and ATSah_0_1G60130 and ATSah_0_1G70900 and ATSah_0_2G15380 and ATSah_0_2G30860 and ATSah_0_3G30240 and ATSah_0_3G46130 and ATSah_0_4G29200 and AtCg00070 and AtCg00080 and AtCg00220 and AtCg00270 and AtCg00300 and AtCg00550 and AtCg00560 and AtCg00570 and AtCg00580 and AtCg00690 and AtCg00700) or (ATSah_0_CG10040 and ATSah_0_CG10620 and ATSah_0_CG10990 and ATSah_0_CG11090 and ATSah_0_1G15510 and ATSah_0_1G42560 and ATSah_0_1G60130 and ATSah_0_1G70900 and ATSah_0_2G15380 and ATSah_0_2G30860 and ATSah_0_3G30240 and ATSah_0_3G46130 and ATSah_0_4G29200 and AtCg00070 and AtCg00080 and AtCg00220 and AtCg00270 and AtCg00300 and AtCg00550 and AtCg00560 and AtCg00570 and AtCg00580 and AtCg00690 and AtCg00700) or (ATSah_0_CG10040 and ATSah_0_CG10620 and ATSah_0_CG10980 and ATSah_0_CG11100 and ATSah_0_1G15510 and ATSah_0_1G42560 and ATSah_0_1G60130 and ATSah_0_1G70900 and ATSah_0_2G15380 and ATSah_0_2G30860 and ATSah_0_3G30240 and ATSah_0_3G46130 and ATSah_0_4G29200 and AtCg00070 and AtCg00080 and AtCg00220 and AtCg00270 and AtCg00300 and AtCg00550 and AtCg00560 and AtCg00570 and AtCg00580 and AtCg00690 and AtCg00700) or (ATSah_0_CG10340 and ATSah_0_CG10620 and ATSah_0_CG10880 and ATSah_0_CG10890 and ATSah_0_1G15510 and ATSah_0_1G42560 and ATSah_0_1G60130 and ATSah_0_1G70900 and ATSah_0_2G15380 and ATSah_0_2G30860 and ATSah_0_3G30240 and ATSah_0_3G46130 and ATSah_0_4G29200 and AtCg00070 and AtCg00080 and AtCg00220 and AtCg00270 and AtCg00300 and AtCg00550 and AtCg00560 and AtCg00570 and AtCg00580 and AtCg00690 and AtCg00700) or (ATSah_0_CG10150 and ATSah_0_CG10480 and ATSah_0_CG10990 and ATSah_0_CG11090 and ATSah_0_1G15510 and ATSah_0_1G42560 and ATSah_0_1G60130 and ATSah_0_1G70900 and ATSah_0_2G15380 and ATSah_0_2G30860 and ATSah_0_3G30240 and ATSah_0_3G46130 and ATSah_0_4G29200 and AtCg00070 and AtCg00080 and AtCg00220 and AtCg00270 and AtCg00300 and AtCg00550 and AtCg00560 and AtCg00570 and AtCg00580 and AtCg00690 and AtCg00700) or (ATSah_0_CG10150 and ATSah_0_CG10480 and ATSah_0_CG10980 and ATSah_0_CG11100 and ATSah_0_1G15510 and ATSah_0_1G42560 and ATSah_0_1G60130 and ATSah_0_1G70900 and ATSah_0_2G15380 and ATSah_0_2G30860 and ATSah_0_3G30240 and ATSah_0_3G46130 and ATSah_0_4G29200 and AtCg00070 and AtCg00080 and AtCg00220 and AtCg00270 and AtCg00300 and AtCg00550 and AtCg00560 and AtCg00570 and AtCg00580 and AtCg00690 and AtCg00700) or (ATSah_0_CG10040 and ATSah_0_CG10480 and ATSah_0_CG11090 and ATSah_0_CG11100 and ATSah_0_1G15510 and ATSah_0_1G42560 and ATSah_0_1G60130 and ATSah_0_1G70900 and ATSah_0_2G15380 and ATSah_0_2G30860 and ATSah_0_3G30240 and ATSah_0_3G46130 and ATSah_0_4G29200 and AtCg00070 and AtCg00080 and AtCg00220 and AtCg00270 and AtCg00300 and AtCg00550 and AtCg00560 and AtCg00570 and AtCg00580 and AtCg00690 and AtCg00700) or (ATSah_0_CG10340 and ATSah_0_CG10480 and ATSah_0_CG10890 and ATSah_0_CG10980 and ATSah_0_1G15510 and ATSah_0_1G42560 and ATSah_0_1G60130 and ATSah_0_1G70900 and ATSah_0_2G15380 and ATSah_0_2G30860 and ATSah_0_3G30240 and ATSah_0_3G46130 and ATSah_0_4G29200 and AtCg00070 and AtCg00080 and AtCg00220 and AtCg00270 and AtCg00300 and AtCg00550 and AtCg00560 and AtCg00570 and AtCg00580 and AtCg00690 and AtCg00700) or (ATSah_0_CG10340 and ATSah_0_CG10480 and ATSah_0_CG10880 and ATSah_0_CG10990 and ATSah_0_1G15510 and ATSah_0_1G42560 and ATSah_0_1G60130 and ATSah_0_1G70900 and ATSah_0_2G15380 and ATSah_0_2G30860 and ATSah_0_3G30240 and ATSah_0_3G46130 and ATSah_0_4G29200 and AtCg00070 and AtCg00080 and AtCg00220 and AtCg00270 and AtCg00300 and AtCg00550 and AtCg00560 and AtCg00570 and AtCg00580 and AtCg00690 and AtCg00700) or (ATSah_0_CG10150 and ATSah_0_CG10560 and ATSah_0_CG10890 and ATSah_0_CG11090 and ATSah_0_1G15510 and ATSah_0_1G42560 and ATSah_0_1G60130 and ATSah_0_1G70900 and ATSah_0_2G15380 and ATSah_0_2G30860 and ATSah_0_3G30240 and ATSah_0_3G46130 and ATSah_0_4G29200 and AtCg00070 and AtCg00080 and AtCg00220 and AtCg00270 and AtCg00300 and AtCg00550 and AtCg00560 and AtCg00570 and AtCg00580 and AtCg00690 and AtCg00700) or (ATSah_0_CG10150 and ATSah_0_CG10560 and ATSah_0_CG10880 and ATSah_0_CG11100 and ATSah_0_1G15510 and ATSah_0_1G42560 and ATSah_0_1G60130 and ATSah_0_1G70900 and ATSah_0_2G15380 and ATSah_0_2G30860 and ATSah_0_3G30240 and ATSah_0_3G46130 and ATSah_0_4G29200 and AtCg00070 and AtCg00080 and AtCg00220 and AtCg00270 and AtCg00300 and AtCg00550 and AtCg00560 and AtCg00570 and AtCg00580 and AtCg00690 and AtCg00700) or (ATSah_0_CG10150 and ATSah_0_CG10660 and ATSah_0_CG10890 and ATSah_0_CG10980 and ATSah_0_1G15510 and ATSah_0_1G42560 and ATSah_0_1G60130 and ATSah_0_1G70900 and ATSah_0_2G15380 and ATSah_0_2G30860 and ATSah_0_3G30240 and ATSah_0_3G46130 and ATSah_0_4G29200 and AtCg00070 and AtCg00080 and AtCg00220 and AtCg00270 and AtCg00300 and AtCg00550 and AtCg00560 and AtCg00570 and AtCg00580 and AtCg00690 and AtCg00700) or (ATSah_0_CG10150 and ATSah_0_CG10660 and ATSah_0_CG10880 and ATSah_0_CG10990 and ATSah_0_1G15510 and ATSah_0_1G42560 and ATSah_0_1G60130 and ATSah_0_1G70900 and ATSah_0_2G15380 and ATSah_0_2G30860 and ATSah_0_3G30240 and ATSah_0_3G46130 and ATSah_0_4G29200 and AtCg00070 and AtCg00080 and AtCg00220 and AtCg00270 and AtCg00300 and AtCg00550 and AtCg00560 and AtCg00570 and AtCg00580 and AtCg00690 and AtCg00700) or (ATSah_0_CG10150 and ATSah_0_CG10560 and ATSah_0_CG10980 and ATSah_0_CG10990 and ATSah_0_1G15510 and ATSah_0_1G42560 and ATSah_0_1G60130 and ATSah_0_1G70900 and ATSah_0_2G15380 and ATSah_0_2G30860 and ATSah_0_3G30240 and ATSah_0_3G46130 and ATSah_0_4G29200 and AtCg00070 and AtCg00080 and AtCg00220 and AtCg00270 and AtCg00300 and AtCg00550 and AtCg00560 and AtCg00570 and AtCg00580 and AtCg00690 and AtCg00700) or (ATSah_0_CG10040 and ATSah_0_CG10660 and ATSah_0_CG10890 and ATSah_0_CG11090 and ATSah_0_1G15510 and ATSah_0_1G42560 and ATSah_0_1G60130 and ATSah_0_1G70900 and ATSah_0_2G15380 and ATSah_0_2G30860 and ATSah_0_3G30240 and ATSah_0_3G46130 and ATSah_0_4G29200 and AtCg00070 and AtCg00080 and AtCg00220 and AtCg00270 and AtCg00300 and AtCg00550 and AtCg00560 and AtCg00570 and AtCg00580 and AtCg00690 and AtCg00700) or (ATSah_0_CG10040 and ATSah_0_CG10660 and ATSah_0_CG10880 and ATSah_0_CG11100 and ATSah_0_1G15510 and ATSah_0_1G42560 and ATSah_0_1G60130 and ATSah_0_1G70900 and ATSah_0_2G15380 and ATSah_0_2G30860 and ATSah_0_3G30240 and ATSah_0_3G46130 and ATSah_0_4G29200 and AtCg00070 and AtCg00080 and AtCg00220 and AtCg00270 and AtCg00300 and AtCg00550 and AtCg00560 and AtCg00570 and AtCg00580 and AtCg00690 and AtCg00700) or (ATSah_0_CG10040 and ATSah_0_CG10560 and ATSah_0_CG10990 and ATSah_0_CG11090 and ATSah_0_1G15510 and ATSah_0_1G42560 and ATSah_0_1G60130 and ATSah_0_1G70900 and ATSah_0_2G15380 and ATSah_0_2G30860 and ATSah_0_3G30240 and ATSah_0_3G46130 and ATSah_0_4G29200 and AtCg00070 and AtCg00080 and AtCg00220 and AtCg00270 and AtCg00300 and AtCg00550 and AtCg00560 and AtCg00570 and AtCg00580 and AtCg00690 and AtCg00700) or (ATSah_0_CG10040 and ATSah_0_CG10560 and ATSah_0_CG10980 and ATSah_0_CG11100 and ATSah_0_1G15510 and ATSah_0_1G42560 and ATSah_0_1G60130 and ATSah_0_1G70900 and ATSah_0_2G15380 and ATSah_0_2G30860 and ATSah_0_3G30240 and ATSah_0_3G46130 and ATSah_0_4G29200 and AtCg00070 and AtCg00080 and AtCg00220 and AtCg00270 and AtCg00300 and AtCg00550 and AtCg00560 and AtCg00570 and AtCg00580 and AtCg00690 and AtCg00700) or (ATSah_0_CG10340 and ATSah_0_CG10560 and ATSah_0_CG10880 and ATSah_0_CG10890 and ATSah_0_1G15510 and ATSah_0_1G42560 and ATSah_0_1G60130 and ATSah_0_1G70900 and ATSah_0_2G15380 and ATSah_0_2G30860 and ATSah_0_3G30240 and ATSah_0_3G46130 and ATSah_0_4G29200 and AtCg00070 and AtCg00080 and AtCg00220 and AtCg00270 and AtCg00300 and AtCg00550 and AtCg00560 and AtCg00570 and AtCg00580 and AtCg00690 and AtCg00700) or (ATSah_0_CG10040 and ATSah_0_CG10660 and ATSah_0_CG10980 and ATSah_0_CG10990 and ATSah_0_1G15510 and ATSah_0_1G42560 and ATSah_0_1G60130 and ATSah_0_1G70900 and ATSah_0_2G15380 and ATSah_0_2G30860 and ATSah_0_3G30240 and ATSah_0_3G46130 and ATSah_0_4G29200 and AtCg00070 and AtCg00080 and AtCg00220 and AtCg00270 and AtCg00300 and AtCg00550 and AtCg00560 and AtCg00570 and AtCg00580 and AtCg00690 and AtCg00700) or (ATSah_0_CG10150 and ATSah_0_CG10620 and ATSah_0_CG10890 and ATSah_0_CG10980 and ATSah_0_1G15510 and ATSah_0_1G42560 and ATSah_0_1G60130 and ATSah_0_1G70900 and ATSah_0_2G15380 and ATSah_0_2G30860 and ATSah_0_3G30240 and ATSah_0_3G46130 and ATSah_0_4G29200 and AtCg00070 and AtCg00080 and AtCg00220 and AtCg00270 and AtCg00300 and AtCg00550 and AtCg00560 and AtCg00570 and AtCg00580 and AtCg00690 and AtCg00700) or (ATSah_0_CG10150 and ATSah_0_CG10620 and ATSah_0_CG10880 and ATSah_0_CG10990 and ATSah_0_1G15510 and ATSah_0_1G42560 and ATSah_0_1G60130 and ATSah_0_1G70900 and ATSah_0_2G15380 and ATSah_0_2G30860 and ATSah_0_3G30240 and ATSah_0_3G46130 and ATSah_0_4G29200 and AtCg00070 and AtCg00080 and AtCg00220 and AtCg00270 and AtCg00300 and AtCg00550 and AtCg00560 and AtCg00570 and AtCg00580 and AtCg00690 and AtCg00700) or (ATSah_0_CG10040 and ATSah_0_CG10620 and ATSah_0_CG10890 and ATSah_0_CG11090 and ATSah_0_1G15510 and ATSah_0_1G42560 and ATSah_0_1G60130 and ATSah_0_1G70900 and ATSah_0_2G15380 and ATSah_0_2G30860 and ATSah_0_3G30240 and ATSah_0_3G46130 and ATSah_0_4G29200 and AtCg00070 and AtCg00080 and AtCg00220 and AtCg00270 and AtCg00300 and AtCg00550 and AtCg00560 and AtCg00570 and AtCg00580 and AtCg00690 and AtCg00700) or (ATSah_0_CG10040 and ATSah_0_CG10620 and ATSah_0_CG10880 and ATSah_0_CG11100 and ATSah_0_1G15510 and ATSah_0_1G42560 and ATSah_0_1G60130 and ATSah_0_1G70900 and ATSah_0_2G15380 and ATSah_0_2G30860 and ATSah_0_3G30240 and ATSah_0_3G46130 and ATSah_0_4G29200 and AtCg00070 and AtCg00080 and AtCg00220 and AtCg00270 and AtCg00300 and AtCg00550 and AtCg00560 and AtCg00570 and AtCg00580 and AtCg00690 and AtCg00700) or (ATSah_0_CG10210 and ATSah_0_CG10340 and ATSah_0_CG10990 and ATSah_0_CG11090 and ATSah_0_1G15510 and ATSah_0_1G42560 and ATSah_0_1G60130 and ATSah_0_1G70900 and ATSah_0_2G15380 and ATSah_0_2G30860 and ATSah_0_3G30240 and ATSah_0_3G46130 and ATSah_0_4G29200 and AtCg00070 and AtCg00080 and AtCg00220 and AtCg00270 and AtCg00300 and AtCg00550 and AtCg00560 and AtCg00570 and AtCg00580 and AtCg00690 and AtCg00700) or (ATSah_0_CG10210 and ATSah_0_CG10340 and ATSah_0_CG10980 and ATSah_0_CG11100 and ATSah_0_1G15510 and ATSah_0_1G42560 and ATSah_0_1G60130 and ATSah_0_1G70900 and ATSah_0_2G15380 and ATSah_0_2G30860 and ATSah_0_3G30240 and ATSah_0_3G46130 and ATSah_0_4G29200 and AtCg00070 and AtCg00080 and AtCg00220 and AtCg00270 and AtCg00300 and AtCg00550 and AtCg00560 and AtCg00570 and AtCg00580 and AtCg00690 and AtCg00700) or (ATSah_0_CG10040 and ATSah_0_CG10620 and ATSah_0_CG10980 and ATSah_0_CG10990 and ATSah_0_1G15510 and ATSah_0_1G42560 and ATSah_0_1G60130 and ATSah_0_1G70900 and ATSah_0_2G15380 and ATSah_0_2G30860 and ATSah_0_3G30240 and ATSah_0_3G46130 and ATSah_0_4G29200 and AtCg00070 and AtCg00080 and AtCg00220 and AtCg00270 and AtCg00300 and AtCg00550 and AtCg00560 and AtCg00570 and AtCg00580 and AtCg00690 and AtCg00700) or (ATSah_0_CG10150 and ATSah_0_CG10480 and ATSah_0_CG10890 and ATSah_0_CG11090 and ATSah_0_1G15510 and ATSah_0_1G42560 and ATSah_0_1G60130 and ATSah_0_1G70900 and ATSah_0_2G15380 and ATSah_0_2G30860 and ATSah_0_3G30240 and ATSah_0_3G46130 and ATSah_0_4G29200 and AtCg00070 and AtCg00080 and AtCg00220 and AtCg00270 and AtCg00300 and AtCg00550 and AtCg00560 and AtCg00570 and AtCg00580 and AtCg00690 and AtCg00700) or (ATSah_0_CG10150 and ATSah_0_CG10480 and ATSah_0_CG10880 and ATSah_0_CG11100 and ATSah_0_1G15510 and ATSah_0_1G42560 and ATSah_0_1G60130 and ATSah_0_1G70900 and ATSah_0_2G15380 and ATSah_0_2G30860 and ATSah_0_3G30240 and ATSah_0_3G46130 and ATSah_0_4G29200 and AtCg00070 and AtCg00080 and AtCg00220 and AtCg00270 and AtCg00300 and AtCg00550 and AtCg00560 and AtCg00570 and AtCg00580 and AtCg00690 and AtCg00700) or (ATSah_0_CG10150 and ATSah_0_CG10480 and ATSah_0_CG10980 and ATSah_0_CG10990 and ATSah_0_1G15510 and ATSah_0_1G42560 and ATSah_0_1G60130 and ATSah_0_1G70900 and ATSah_0_2G15380 and ATSah_0_2G30860 and ATSah_0_3G30240 and ATSah_0_3G46130 and ATSah_0_4G29200 and AtCg00070 and AtCg00080 and AtCg00220 and AtCg00270 and AtCg00300 and AtCg00550 and AtCg00560 and AtCg00570 and AtCg00580 and AtCg00690 and AtCg00700) or (ATSah_0_CG10040 and ATSah_0_CG10480 and ATSah_0_CG10990 and ATSah_0_CG11090 and ATSah_0_1G15510 and ATSah_0_1G42560 and ATSah_0_1G60130 and ATSah_0_1G70900 and ATSah_0_2G15380 and ATSah_0_2G30860 and ATSah_0_3G30240 and ATSah_0_3G46130 and ATSah_0_4G29200 and AtCg00070 and AtCg00080 and AtCg00220 and AtCg00270 and AtCg00300 and AtCg00550 and AtCg00560 and AtCg00570 and AtCg00580 and AtCg00690 and AtCg00700) or (ATSah_0_CG10040 and ATSah_0_CG10480 and ATSah_0_CG10980 and ATSah_0_CG11100 and ATSah_0_1G15510 and ATSah_0_1G42560 and ATSah_0_1G60130 and ATSah_0_1G70900 and ATSah_0_2G15380 and ATSah_0_2G30860 and ATSah_0_3G30240 and ATSah_0_3G46130 and ATSah_0_4G29200 and AtCg00070 and AtCg00080 and AtCg00220 and AtCg00270 and AtCg00300 and AtCg00550 and AtCg00560 and AtCg00570 and AtCg00580 and AtCg00690 and AtCg00700) or (ATSah_0_CG10340 and ATSah_0_CG10480 and ATSah_0_CG10880 and ATSah_0_CG10890 and ATSah_0_1G15510 and ATSah_0_1G42560 and ATSah_0_1G60130 and ATSah_0_1G70900 and ATSah_0_2G15380 and ATSah_0_2G30860 and ATSah_0_3G30240 and ATSah_0_3G46130 and ATSah_0_4G29200 and AtCg00070 and AtCg00080 and AtCg00220 and AtCg00270 and AtCg00300 and AtCg00550 and AtCg00560 and AtCg00570 and AtCg00580 and AtCg00690 and AtCg00700) or (ATSah_0_CG10150 and ATSah_0_CG10660 and ATSah_0_CG10880 and ATSah_0_CG10890 and ATSah_0_1G15510 and ATSah_0_1G42560 and ATSah_0_1G60130 and ATSah_0_1G70900 and ATSah_0_2G15380 and ATSah_0_2G30860 and ATSah_0_3G30240 and ATSah_0_3G46130 and ATSah_0_4G29200 and AtCg00070 and AtCg00080 and AtCg00220 and AtCg00270 and AtCg00300 and AtCg00550 and AtCg00560 and AtCg00570 and AtCg00580 and AtCg00690 and AtCg00700) or (ATSah_0_CG10150 and ATSah_0_CG10560 and ATSah_0_CG10890 and ATSah_0_CG10980 and ATSah_0_1G15510 and ATSah_0_1G42560 and ATSah_0_1G60130 and ATSah_0_1G70900 and ATSah_0_2G15380 and ATSah_0_2G30860 and ATSah_0_3G30240 and ATSah_0_3G46130 and ATSah_0_4G29200 and AtCg00070 and AtCg00080 and AtCg00220 and AtCg00270 and AtCg00300 and AtCg00550 and AtCg00560 and AtCg00570 and AtCg00580 and AtCg00690 and AtCg00700) or (ATSah_0_CG10150 and ATSah_0_CG10560 and ATSah_0_CG10880 and ATSah_0_CG10990 and ATSah_0_1G15510 and ATSah_0_1G42560 and ATSah_0_1G60130 and ATSah_0_1G70900 and ATSah_0_2G15380 and ATSah_0_2G30860 and ATSah_0_3G30240 and ATSah_0_3G46130 and ATSah_0_4G29200 and AtCg00070 and AtCg00080 and AtCg00220 and AtCg00270 and AtCg00300 and AtCg00550 and AtCg00560 and AtCg00570 and AtCg00580 and AtCg00690 and AtCg00700) or (ATSah_0_CG10040 and ATSah_0_CG10560 and ATSah_0_CG10890 and ATSah_0_CG11090 and ATSah_0_1G15510 and ATSah_0_1G42560 and ATSah_0_1G60130 and ATSah_0_1G70900 and ATSah_0_2G15380 and ATSah_0_2G30860 and ATSah_0_3G30240 and ATSah_0_3G46130 and ATSah_0_4G29200 and AtCg00070 and AtCg00080 and AtCg00220 and AtCg00270 and AtCg00300 and AtCg00550 and AtCg00560 and AtCg00570 and AtCg00580 and AtCg00690 and AtCg00700) or (ATSah_0_CG10040 and ATSah_0_CG10560 and ATSah_0_CG10880 and ATSah_0_CG11100 and ATSah_0_1G15510 and ATSah_0_1G42560 and ATSah_0_1G60130 and ATSah_0_1G70900 and ATSah_0_2G15380 and ATSah_0_2G30860 and ATSah_0_3G30240 and ATSah_0_3G46130 and ATSah_0_4G29200 and AtCg00070 and AtCg00080 and AtCg00220 and AtCg00270 and AtCg00300 and AtCg00550 and AtCg00560 and AtCg00570 and AtCg00580 and AtCg00690 and AtCg00700) or (ATSah_0_CG10040 and ATSah_0_CG10660 and ATSah_0_CG10890 and ATSah_0_CG10980 and ATSah_0_1G15510 and ATSah_0_1G42560 and ATSah_0_1G60130 and ATSah_0_1G70900 and ATSah_0_2G15380 and ATSah_0_2G30860 and ATSah_0_3G30240 and ATSah_0_3G46130 and ATSah_0_4G29200 and AtCg00070 and AtCg00080 and AtCg00220 and AtCg00270 and AtCg00300 and AtCg00550 and AtCg00560 and AtCg00570 and AtCg00580 and AtCg00690 and AtCg00700) or (ATSah_0_CG10040 and ATSah_0_CG10660 and ATSah_0_CG10880 and ATSah_0_CG10990 and ATSah_0_1G15510 and ATSah_0_1G42560 and ATSah_0_1G60130 and ATSah_0_1G70900 and ATSah_0_2G15380 and ATSah_0_2G30860 and ATSah_0_3G30240 and ATSah_0_3G46130 and ATSah_0_4G29200 and AtCg00070 and AtCg00080 and AtCg00220 and AtCg00270 and AtCg00300 and AtCg00550 and AtCg00560 and AtCg00570 and AtCg00580 and AtCg00690 and AtCg00700) or (ATSah_0_CG10040 and ATSah_0_CG10560 and ATSah_0_CG10980 and ATSah_0_CG10990 and ATSah_0_1G15510 and ATSah_0_1G42560 and ATSah_0_1G60130 and ATSah_0_1G70900 and ATSah_0_2G15380 and ATSah_0_2G30860 and ATSah_0_3G30240 and ATSah_0_3G46130 and ATSah_0_4G29200 and AtCg00070 and AtCg00080 and AtCg00220 and AtCg00270 and AtCg00300 and AtCg00550 and AtCg00560 and AtCg00570 and AtCg00580 and AtCg00690 and AtCg00700) or (ATSah_0_CG10150 and ATSah_0_CG10210 and ATSah_0_CG11090 and ATSah_0_CG11100 and ATSah_0_1G15510 and ATSah_0_1G42560 and ATSah_0_1G60130 and ATSah_0_1G70900 and ATSah_0_2G15380 and ATSah_0_2G30860 and ATSah_0_3G30240 and ATSah_0_3G46130 and ATSah_0_4G29200 and AtCg00070 and AtCg00080 and AtCg00220 and AtCg00270 and AtCg00300 and AtCg00550 and AtCg00560 and AtCg00570 and AtCg00580 and AtCg00690 and AtCg00700) or (ATSah_0_CG10150 and ATSah_0_CG10620 and ATSah_0_CG10880 and ATSah_0_CG10890 and ATSah_0_1G15510 and ATSah_0_1G42560 and ATSah_0_1G60130 and ATSah_0_1G70900 and ATSah_0_2G15380 and ATSah_0_2G30860 and ATSah_0_3G30240 and ATSah_0_3G46130 and ATSah_0_4G29200 and AtCg00070 and AtCg00080 and AtCg00220 and AtCg00270 and AtCg00300 and AtCg00550 and AtCg00560 and AtCg00570 and AtCg00580 and AtCg00690 and AtCg00700) or (ATSah_0_CG10210 and ATSah_0_CG10340 and ATSah_0_CG10890 and ATSah_0_CG11090 and ATSah_0_1G15510 and ATSah_0_1G42560 and ATSah_0_1G60130 and ATSah_0_1G70900 and ATSah_0_2G15380 and ATSah_0_2G30860 and ATSah_0_3G30240 and ATSah_0_3G46130 and ATSah_0_4G29200 and AtCg00070 and AtCg00080 and AtCg00220 and AtCg00270 and AtCg00300 and AtCg00550 and AtCg00560 and AtCg00570 and AtCg00580 and AtCg00690 and AtCg00700) or (ATSah_0_CG10210 and ATSah_0_CG10340 and ATSah_0_CG10880 and ATSah_0_CG11100 and ATSah_0_1G15510 and ATSah_0_1G42560 and ATSah_0_1G60130 and ATSah_0_1G70900 and ATSah_0_2G15380 and ATSah_0_2G30860 and ATSah_0_3G30240 and ATSah_0_3G46130 and ATSah_0_4G29200 and AtCg00070 and AtCg00080 and AtCg00220 and AtCg00270 and AtCg00300 and AtCg00550 and AtCg00560 and AtCg00570 and AtCg00580 and AtCg00690 and AtCg00700) or (ATSah_0_CG10040 and ATSah_0_CG10620 and ATSah_0_CG10890 and ATSah_0_CG10980 and ATSah_0_1G15510 and ATSah_0_1G42560 and ATSah_0_1G60130 and ATSah_0_1G70900 and ATSah_0_2G15380 and ATSah_0_2G30860 and ATSah_0_3G30240 and ATSah_0_3G46130 and ATSah_0_4G29200 and AtCg00070 and AtCg00080 and AtCg00220 and AtCg00270 and AtCg00300 and AtCg00550 and AtCg00560 and AtCg00570 and AtCg00580 and AtCg00690 and AtCg00700) or (ATSah_0_CG10040 and ATSah_0_CG10620 and ATSah_0_CG10880 and ATSah_0_CG10990 and ATSah_0_1G15510 and ATSah_0_1G42560 and ATSah_0_1G60130 and ATSah_0_1G70900 and ATSah_0_2G15380 and ATSah_0_2G30860 and ATSah_0_3G30240 and ATSah_0_3G46130 and ATSah_0_4G29200 and AtCg00070 and AtCg00080 and AtCg00220 and AtCg00270 and AtCg00300 and AtCg00550 and AtCg00560 and AtCg00570 and AtCg00580 and AtCg00690 and AtCg00700) or (ATSah_0_CG10210 and ATSah_0_CG10340 and ATSah_0_CG10980 and ATSah_0_CG10990 and ATSah_0_1G15510 and ATSah_0_1G42560 and ATSah_0_1G60130 and ATSah_0_1G70900 and ATSah_0_2G15380 and ATSah_0_2G30860 and ATSah_0_3G30240 and ATSah_0_3G46130 and ATSah_0_4G29200 and AtCg00070 and AtCg00080 and AtCg00220 and AtCg00270 and AtCg00300 and AtCg00550 and AtCg00560 and AtCg00570 and AtCg00580 and AtCg00690 and AtCg00700) or (ATSah_0_CG10150 and ATSah_0_CG10480 and ATSah_0_CG10890 and ATSah_0_CG10980 and ATSah_0_1G15510 and ATSah_0_1G42560 and ATSah_0_1G60130 and ATSah_0_1G70900 and ATSah_0_2G15380 and ATSah_0_2G30860 and ATSah_0_3G30240 and ATSah_0_3G46130 and ATSah_0_4G29200 and AtCg00070 and AtCg00080 and AtCg00220 and AtCg00270 and AtCg00300 and AtCg00550 and AtCg00560 and AtCg00570 and AtCg00580 and AtCg00690 and AtCg00700) or (ATSah_0_CG10150 and ATSah_0_CG10480 and ATSah_0_CG10880 and ATSah_0_CG10990 and ATSah_0_1G15510 and ATSah_0_1G42560 and ATSah_0_1G60130 and ATSah_0_1G70900 and ATSah_0_2G15380 and ATSah_0_2G30860 and ATSah_0_3G30240 and ATSah_0_3G46130 and ATSah_0_4G29200 and AtCg00070 and AtCg00080 and AtCg00220 and AtCg00270 and AtCg00300 and AtCg00550 and AtCg00560 and AtCg00570 and AtCg00580 and AtCg00690 and AtCg00700) or (ATSah_0_CG10040 and ATSah_0_CG10480 and ATSah_0_CG10890 and ATSah_0_CG11090 and ATSah_0_1G15510 and ATSah_0_1G42560 and ATSah_0_1G60130 and ATSah_0_1G70900 and ATSah_0_2G15380 and ATSah_0_2G30860 and ATSah_0_3G30240 and ATSah_0_3G46130 and ATSah_0_4G29200 and AtCg00070 and AtCg00080 and AtCg00220 and AtCg00270 and AtCg00300 and AtCg00550 and AtCg00560 and AtCg00570 and AtCg00580 and AtCg00690 and AtCg00700) or (ATSah_0_CG10040 and ATSah_0_CG10480 and ATSah_0_CG10880 and ATSah_0_CG11100 and ATSah_0_1G15510 and ATSah_0_1G42560 and ATSah_0_1G60130 and ATSah_0_1G70900 and ATSah_0_2G15380 and ATSah_0_2G30860 and ATSah_0_3G30240 and ATSah_0_3G46130 and ATSah_0_4G29200 and AtCg00070 and AtCg00080 and AtCg00220 and AtCg00270 and AtCg00300 and AtCg00550 and AtCg00560 and AtCg00570 and AtCg00580 and AtCg00690 and AtCg00700) or (ATSah_0_CG10040 and ATSah_0_CG10480 and ATSah_0_CG10980 and ATSah_0_CG10990 and ATSah_0_1G15510 and ATSah_0_1G42560 and ATSah_0_1G60130 and ATSah_0_1G70900 and ATSah_0_2G15380 and ATSah_0_2G30860 and ATSah_0_3G30240 and ATSah_0_3G46130 and ATSah_0_4G29200 and AtCg00070 and AtCg00080 and AtCg00220 and AtCg00270 and AtCg00300 and AtCg00550 and AtCg00560 and AtCg00570 and AtCg00580 and AtCg00690 and AtCg00700) or (ATSah_0_CG10150 and ATSah_0_CG10560 and ATSah_0_CG10880 and ATSah_0_CG10890 and ATSah_0_1G15510 and ATSah_0_1G42560 and ATSah_0_1G60130 and ATSah_0_1G70900 and ATSah_0_2G15380 and ATSah_0_2G30860 and ATSah_0_3G30240 and ATSah_0_3G46130 and ATSah_0_4G29200 and AtCg00070 and AtCg00080 and AtCg00220 and AtCg00270 and AtCg00300 and AtCg00550 and AtCg00560 and AtCg00570 and AtCg00580 and AtCg00690 and AtCg00700) or (ATSah_0_CG10040 and ATSah_0_CG10660 and ATSah_0_CG10880 and ATSah_0_CG10890 and ATSah_0_1G15510 and ATSah_0_1G42560 and ATSah_0_1G60130 and ATSah_0_1G70900 and ATSah_0_2G15380 and ATSah_0_2G30860 and ATSah_0_3G30240 and ATSah_0_3G46130 and ATSah_0_4G29200 and AtCg00070 and AtCg00080 and AtCg00220 and AtCg00270 and AtCg00300 and AtCg00550 and AtCg00560 and AtCg00570 and AtCg00580 and AtCg00690 and AtCg00700) or (ATSah_0_CG10040 and ATSah_0_CG10560 and ATSah_0_CG10890 and ATSah_0_CG10980 and ATSah_0_1G15510 and ATSah_0_1G42560 and ATSah_0_1G60130 and ATSah_0_1G70900 and ATSah_0_2G15380 and ATSah_0_2G30860 and ATSah_0_3G30240 and ATSah_0_3G46130 and ATSah_0_4G29200 and AtCg00070 and AtCg00080 and AtCg00220 and AtCg00270 and AtCg00300 and AtCg00550 and AtCg00560 and AtCg00570 and AtCg00580 and AtCg00690 and AtCg00700) or (ATSah_0_CG10040 and ATSah_0_CG10560 and ATSah_0_CG10880 and ATSah_0_CG10990 and ATSah_0_1G15510 and ATSah_0_1G42560 and ATSah_0_1G60130 and ATSah_0_1G70900 and ATSah_0_2G15380 and ATSah_0_2G30860 and ATSah_0_3G30240 and ATSah_0_3G46130 and ATSah_0_4G29200 and AtCg00070 and AtCg00080 and AtCg00220 and AtCg00270 and AtCg00300 and AtCg00550 and AtCg00560 and AtCg00570 and AtCg00580 and AtCg00690 and AtCg00700) or (ATSah_0_CG10150 and ATSah_0_CG10210 and ATSah_0_CG10990 and ATSah_0_CG11090 and ATSah_0_1G15510 and ATSah_0_1G42560 and ATSah_0_1G60130 and ATSah_0_1G70900 and ATSah_0_2G15380 and ATSah_0_2G30860 and ATSah_0_3G30240 and ATSah_0_3G46130 and ATSah_0_4G29200 and AtCg00070 and AtCg00080 and AtCg00220 and AtCg00270 and AtCg00300 and AtCg00550 and AtCg00560 and AtCg00570 and AtCg00580 and AtCg00690 and AtCg00700) or (ATSah_0_CG10150 and ATSah_0_CG10210 and ATSah_0_CG10980 and ATSah_0_CG11100 and ATSah_0_1G15510 and ATSah_0_1G42560 and ATSah_0_1G60130 and ATSah_0_1G70900 and ATSah_0_2G15380 and ATSah_0_2G30860 and ATSah_0_3G30240 and ATSah_0_3G46130 and ATSah_0_4G29200 and